One subsystem of CAG-269_sp904419495 (ParkinsonLab/Chicken_microbiome), a genome-scale metabolic model of an organism or community that the file does not name: 84 reactions and 7 genes.

- ATP + CoA + Butyrate → PPi + H+ + AMP + Butyryl-CoA in the cytosol. Butanoate:CoA ligase (AMP-forming) (EC 6.2.1.3), no gene assigned.
- ATP + CoA + Palmitate → PPi + H+ + AMP + Palmitoyl-CoA in the cytosol. Palmitate:CoA ligase (AMP-forming) (EC 6.2.1.3), no gene assigned.
- ATP + CoA + fa1 → PPi + AMP + fa1coa in the cytosol. FACOAL140(ISO) (EC 6.2.1.3), no gene assigned.
- ATP + CoA + fa4 → PPi + AMP + fa4coa in the cytosol. FACOAL150(anteiso) (EC 6.2.1.3), no gene assigned.
- ATP + CoA + fa3 → PPi + AMP + fa3coa in the cytosol. FACOAL150(ISO) (EC 6.2.1.3), no gene assigned.
- ATP + CoA + fa6 → PPi + AMP + fa6coa in the cytosol. FACOAL160(ISO) (EC 6.2.1.3), no gene assigned.
- ATP + CoA + fa12 → PPi + AMP + fa12coa in the cytosol. FACOAL170(anteiso) (EC 6.2.1.3), no gene assigned.
- ATP + CoA + fa11 → PPi + AMP + fa11coa in the cytosol. FACOAL170(ISO) (EC 6.2.1.3), no gene assigned.
- H+ + NADH + (2E)-Dodecenoyl-[acp] → NAD + Dodecanoyl-ACP in the cytosol. Dodecanoyl-[acyl-carrier protein]:malonyl-CoA C-acyltransferase(decarboxylating, oxoacyl- and enoyl-reducing) (EC 1.3.1.9), encoded by k141_111_971_2344 or k141_460_4377_2974 or k141_516_10583_11326 or k141_761_5952_6725.
- H+ + Dodecanoyl-ACP + Malonyl-acyl-carrierprotein- → CO2 + 3-oxotetradecanoyl-acp + ACP in the cytosol. dodecanoyl-[acyl-carrier-protein]:malonyl-[acyl-carrier-protein] C-acyltransferase (decarboxylating) (EC 2.3.1.179, 2.3.1.41), encoded by k141_111_971_2344 or k141_460_4377_2974 or k141_516_10583_11326 or k141_516_11448_12674 or k141_516_8510_9448.
- H2O + Dodecanoyl-ACP → H+ + ACP + ddca in the cytosol. Dodecanoyl-[acyl-carrier-protein] hydrolase (EC 3.1.2.21), encoded by k141_171_3402_1183.
- ATP + CoA + ddca → PPi + H+ + AMP + Lauroyl-CoA in the cytosol. acyl-coenzyme A ligase (EC 6.2.1.3), no gene assigned.
- (R)-3-Hydroxybutanoyl-[acyl-carrier protein] → H2O + But-2-enoyl-[acyl-carrier protein] in the cytosol. (3R)-3-Hydroxybutanoyl-[acyl-carrier-protein] hydro-lyase (EC 4.2.1.59, 4.2.1.58, 4.2.1.60, 4.2.1.61), no gene assigned.
- H+ + NADH + But-2-enoyl-[acyl-carrier protein] → NAD + Butyryl-ACP in the cytosol. Butyryl-[acyl-carrier protein]:malonyl-CoA C-acyltransferase(decarboxylating, oxoacyl- and enoyl-reducing) (EC 1.3.1.9), encoded by k141_111_971_2344 or k141_460_4377_2974 or k141_516_10583_11326 or k141_761_5952_6725.
- H+ + Butyryl-ACP + Malonyl-acyl-carrierprotein- → CO2 + 3-Oxohexanoyl-[acp] + ACP in the cytosol. butyryl-[acyl-carrier protein]:malonyl-[acyl-carrier-protein] C-acyltransferase (decarboxylating) (EC 2.3.1.179, 2.3.1.41), encoded by k141_111_971_2344 or k141_460_4377_2974 or k141_516_10583_11326 or k141_516_11448_12674 or k141_516_8510_9448.
- (R)-3-Hydroxyacyl-[acyl-carrier protein] ⇌ H2O + But-2-enoyl-[acyl-carrier protein] in the cytosol. 3-hydroxyacyl-[acyl-carrier-protein] dehydratase (n-C4:0) (EC 4.2.1.59, 4.2.1.58, 4.2.1.60, 4.2.1.61), no gene assigned.
- D-3-Hydroxyhexanoyl-[acp] ⇌ H2O + (2E)-Hexenoyl-[acp] in the cytosol. (3R)-3-Hydroxybutanoyl-[acyl-carrier-protein] hydro-lyase (EC 2.3.1.85, 2.3.1.86), encoded by k141_111_971_2344 or k141_460_4377_2974 or k141_516_10583_11326.
- H+ + NADH + (2E)-Hexenoyl-[acp] → NAD + Hexanoyl-ACP in the cytosol. Hexanoyl-[acyl-carrier protein]:malonyl-CoA C-acyltransferase(decarboxylating, oxoacyl- and enoyl-reducing) (EC 1.3.1.9), encoded by k141_111_971_2344 or k141_460_4377_2974 or k141_516_10583_11326 or k141_761_5952_6725.
- H+ + Hexanoyl-ACP + Malonyl-acyl-carrierprotein- → CO2 + 3-oxooctanoyl-acp + ACP in the cytosol. hexanoyl-[acyl-carrier protein]:malonyl-[acyl-carrier-protein] C-acyltransferase (decarboxylating) (EC 2.3.1.179, 2.3.1.41), encoded by k141_111_971_2344 or k141_460_4377_2974 or k141_516_10583_11326 or k141_516_11448_12674 or k141_516_8510_9448.
- R-3-hydroxypalmitoyl-acyl-carrierprotein- ⇌ H2O + (2E)-Hexadecenoyl-[acp] in the cytosol. (3R)-3-Hydroxypalmitoyl-[acyl-carrier-protein] hydro-lyase (EC 2.3.1.85, 2.3.1.86), encoded by k141_111_971_2344 or k141_460_4377_2974 or k141_516_10583_11326.
- H+ + NADH + (2E)-Hexadecenoyl-[acp] → NAD + hexadecanoyl-acp in the cytosol. Hexadecanoyl-[acyl-carrier protein]:malonyl-CoA C-acyltransferase(decarboxylating, oxoacyl- and enoyl-reducing) (EC 1.3.1.9), encoded by k141_111_971_2344 or k141_460_4377_2974 or k141_516_10583_11326 or k141_761_5952_6725.
- H+ + NADH + (2E)-Hexadecenoyl-[acp] → NAD + Palmitoyl-ACP in the cytosol. trans hexadecenoyl-[acp] reductase (EC 1.3.1.9), encoded by k141_761_5952_6725.
- H+ + Malonyl-acyl-carrierprotein- + Palmitoyl-ACP → CO2 + ACP + 3-Oxooctadecanoyl-[acyl-carrier protein] in the cytosol. 3-oxoacyl-[acyl-carrier-protein] synthase (n-C18:0) (EC 2.3.1.179, 2.3.1.41), encoded by k141_516_11448_12674.
- (R)-3-Hydroxydecanoyl-[acyl-carrier protein] ⇌ H2O + (2E)-Decenoyl-[acp] in the cytosol. (3R)-3-Hydroxybutanoyl-[acyl-carrier-protein] hydro-lyase (EC 2.3.1.85, 2.3.1.86), encoded by k141_111_971_2344 or k141_460_4377_2974 or k141_516_10583_11326.
- H+ + NADH + (2E)-Decenoyl-[acp] → NAD + Decanoyl-ACP in the cytosol. Decanoyl-[acyl-carrier protein]:malonyl-CoA C-acyltransferase(decarboxylating, oxoacyl- and enoyl-reducing) (EC 1.3.1.9), encoded by k141_111_971_2344 or k141_460_4377_2974 or k141_516_10583_11326 or k141_761_5952_6725.
- H+ + Decanoyl-ACP + Malonyl-acyl-carrierprotein- → CO2 + 3-oxododecanoyl-acp + ACP in the cytosol. Decanoyl-[acyl-carrier protein]:malonyl-[acyl-carrier-protein] C-acyltransferase (decarboxylating) (EC 2.3.1.179, 2.3.1.41), encoded by k141_111_971_2344 or k141_460_4377_2974 or k141_516_10583_11326 or k141_516_11448_12674 or k141_516_8510_9448.
- H2O + Decanoyl-ACP → H+ + ACP + Decanoate in the cytosol. fatty-acyl-ACP hydrolase (EC 3.1.2.14), no gene assigned.
- ATP + CoA + Decanoate → PPi + H+ + AMP + Decanoyl-CoA in the cytosol. fatty-acid--CoA ligase (decanoate), peroxisomal (EC 6.2.1.3), no gene assigned.
- (R)-3-Hydroxyoctanoyl-[acyl-carrier protein] → H2O + (2E)-Octenoyl-[acp] in the cytosol. (3R)-3-Hydroxybutanoyl-[acyl-carrier-protein] hydro-lyase (EC 2.3.1.85, 2.3.1.86), encoded by k141_111_971_2344 or k141_460_4377_2974 or k141_516_10583_11326.
- H+ + NADH + (2E)-Octenoyl-[acp] → NAD + Octanoyl-ACP in the cytosol. Octanoyl-[acyl-carrier protein]:malonyl-CoA C-acyltransferase(decarboxylating, oxoacyl- and enoyl-reducing) (EC 1.3.1.9), encoded by k141_111_971_2344 or k141_460_4377_2974 or k141_516_10583_11326 or k141_761_5952_6725.
- H+ + Octanoyl-ACP + Malonyl-acyl-carrierprotein- → CO2 + 3-oxodecanoyl-acp + ACP in the cytosol. Octanoyl-[acyl-carrier protein]:malonyl-[acyl-carrier-protein] C-acyltransferase (decarboxylating) (EC 2.3.1.179, 2.3.1.41), encoded by k141_111_971_2344 or k141_460_4377_2974 or k141_516_10583_11326 or k141_516_11448_12674 or k141_516_8510_9448.
- H2O + Octanoyl-ACP → H+ + ACP + octanoate in the cytosol. fatty-acyl-ACP hydrolase (EC 3.1.2.14), no gene assigned.
- ATP + CoA + octanoate → PPi + H+ + AMP + Octanoyl-CoA in the cytosol. octanoyl-CoA ligase (EC 6.2.1.3), no gene assigned.
- HMA ⇌ H2O + (2E)-Tetradecenoyl-[acp] in the cytosol. (3R)-3-Hydroxypalmitoyl-[acyl-carrier-protein] hydro-lyase (EC 2.3.1.85, 2.3.1.86), encoded by k141_111_971_2344 or k141_460_4377_2974 or k141_516_10583_11326.
- H+ + NADH + (2E)-Tetradecenoyl-[acp] → NAD + Myristoyl-ACP in the cytosol. Tetradecanoyl-[acyl-carrier protein]:malonyl-CoA C-acyltransferase(decarboxylating, oxoacyl- and enoyl-reducing) (EC 1.3.1.9), encoded by k141_111_971_2344 or k141_460_4377_2974 or k141_516_10583_11326 or k141_761_5952_6725.
- H+ + Myristoyl-ACP + Malonyl-acyl-carrierprotein- → CO2 + 3-oxohexadecanoyl-acp + ACP in the cytosol. Tetradecanoyl-[acyl-carrier protein]:malonyl-[acyl-carrier-protein] C-acyltransferase (decarboxylating) (EC 2.3.1.179, 2.3.1.41), encoded by k141_111_971_2344 or k141_460_4377_2974 or k141_516_10583_11326 or k141_516_11448_12674 or k141_516_8510_9448.
- H2O + Myristoyl-ACP → H+ + ACP + Myristic acid in the cytosol. fatty-acyl-ACP hydrolase (EC 3.1.2.14), no gene assigned.
- ATP + CoA + Myristic acid → PPi + H+ + AMP + Myristoyl-CoA in the cytosol. acyl-coenzyme A ligase (EC 6.2.1.3), no gene assigned.
- H+ + NADH + trans-2,3-Dehydroacyl-[acyl-carrier protein] → NAD + Acyl-[acyl-carrier protein] in the cytosol. acyl-[acyl-carrier-protein]:NAD+ oxidoreductase (EC 1.3.1.9), encoded by k141_761_5952_6725.
- R-3-hydroxypalmitoyl-acyl-carrierprotein- ⇌ H2O + 2-Hexadecenoyl-[acyl-carrier protein] in the cytosol. (3R)-3-Hydroxypalmitoyl-[acyl-carrier protein] hydro-lyase (EC 4.2.1.59, 4.2.1.58, 4.2.1.60, 4.2.1.61), no gene assigned.
- H+ + NADH + (2E)-Octadecenoyl-[acp] → NAD + Stearoyl-[acyl-carrier protein] in the cytosol. rxn07579 (EC 1.3.1.9), encoded by k141_761_5952_6725.
- H2O + Stearoyl-[acyl-carrier protein] → H+ + ACP + ocdca in the cytosol. RXN-9548 (EC 3.1.2.14), no gene assigned.
- ATP + CoA + ocdca → PPi + H+ + AMP + strcoa in the cytosol. acyl-coenzyme A ligase (EC 6.2.1.3), no gene assigned.
- (R)-3-hydroxy-cis-dodec-5-enoyl-[acyl-carrier protein] → H2O + trans-3-cis-5-dodecenoyl-[acyl-carrier protein] in the cytosol. 3-hydroxyacyl-[acyl-carrier-protein] dehydratase (n-C12:1) (EC 4.2.1.59, 4.2.1.58, 4.2.1.60, 4.2.1.61), no gene assigned.
- H+ + NADH + trans-3-cis-5-dodecenoyl-[acyl-carrier protein] ⇌ NAD + cis-dodec-5-enoyl-[acyl-carrier protein] in the cytosol. enoyl-[acyl-carrier-protein] reductase (NADH) (n-C12:1) (EC 1.3.1.9), encoded by k141_761_5952_6725.
- H+ + Malonyl-acyl-carrierprotein- + cis-dodec-5-enoyl-[acyl-carrier protein] → CO2 + ACP + 3-oxo-cis-myristol-7-eoyl-[acyl-carrier protein] in the cytosol. 3-oxoacyl-[acyl-carrier-protein] synthase (n-C14:1) (EC 2.3.1.179, 2.3.1.41), encoded by k141_516_11448_12674.
- (R)-3-hydroxy-cis-myristol-7-eoyl-[acyl-carrier protein] → H2O + trans-3-cis-7-myristoleoyl-[acyl-carrier protein] in the cytosol. 3-hydroxyacyl-[acyl-carrier-protein] dehydratase (n-C14:1) (EC 4.2.1.59, 4.2.1.58, 4.2.1.60, 4.2.1.61), no gene assigned.
- H+ + NADH + trans-3-cis-7-myristoleoyl-[acyl-carrier protein] ⇌ NAD + Tetradecenoyl-ACP in the cytosol. enoyl-[acyl-carrier-protein] reductase (NADH) (n-C14:1) (EC 1.3.1.9), encoded by k141_761_5952_6725.
- H+ + Malonyl-acyl-carrierprotein- + Tetradecenoyl-ACP → CO2 + ACP + 3-oxo-cis-palm-9-eoyl-[acyl-carrier protein] in the cytosol. 3-oxoacyl-[acyl-carrier-protein] synthase (n-C16:1) (EC 2.3.1.179, 2.3.1.41), encoded by k141_516_11448_12674.
- (R)-3-hydroxy-cis-palm-9-eoyl-[acyl-carrier protein] → H2O + trans-3-cis-9-palmitoleoyl-[acyl-carrier protein] in the cytosol. 3-hydroxyacyl-[acyl-carrier-protein] dehydratase (n-C16:1) (EC 4.2.1.59, 4.2.1.58, 4.2.1.60, 4.2.1.61), no gene assigned.
- H+ + NADH + trans-3-cis-9-palmitoleoyl-[acyl-carrier protein] ⇌ NAD + Hexadecenoyl-ACP in the cytosol. enoyl-[acyl-carrier-protein] reductase (NADH) (n-C16:1) (EC 1.3.1.9), encoded by k141_761_5952_6725.
- H+ + Malonyl-acyl-carrierprotein- + Hexadecenoyl-ACP → CO2 + ACP + 3-oxo-cis-vacc-11-enoyl-[acyl-carrier protein] in the cytosol. 3-oxoacyl-[acyl-carrier-protein] synthase (n-C18:1) (EC 2.3.1.179, 2.3.1.41), encoded by k141_516_11448_12674.
- R-3-Hydroxyoctadecanoyl-acyl-carrierprotein- → H2O + trans-octadec-2-enoyl-[acyl-carrier protein] in the cytosol. 3-hydroxyacyl-[acyl-carrier-protein] dehydratase (n-C18:0) (EC 4.2.1.59, 4.2.1.58, 4.2.1.60, 4.2.1.61), no gene assigned.
- (R)-3-hydroxy-cis-vacc-11-enoyl-[acyl-carrier protein] → H2O + trans-3-cis-11-vacceoyl-[acyl-carrier protein] in the cytosol. 3-hydroxyacyl-[acyl-carrier-protein] dehydratase (n-C18:1) (EC 4.2.1.59, 4.2.1.58, 4.2.1.60, 4.2.1.61), no gene assigned.
- H+ + NADH + trans-3-cis-11-vacceoyl-[acyl-carrier protein] ⇌ NAD + Octadecenoyl-ACP in the cytosol. enoyl-[acyl-carrier-protein] reductase (NADH) (n-C18:1) (EC 1.3.1.9), encoded by k141_761_5952_6725.
- H+ + Malonyl-acyl-carrierprotein- + cis-dec-3-enoyl-[acyl-carrier protein] → CO2 + ACP + 3-oxo-cis-dodec-5-enoyl-[acyl-carrier protein] in the cytosol. 3-oxoacyl-[acyl-carrier-protein] synthase (n-C12:1) (EC 2.3.1.179, 2.3.1.41), encoded by k141_516_11448_12674.
- ATP [cytosol] + CoA [cytosol] + H+ [extracellular space] + Decanoate [extracellular space] → PPi [cytosol] + 2 H+ [cytosol] + AMP [cytosol] + Decanoyl-CoA [cytosol]. fatty-acid-CoA ligase (decanoate transport via vectoral Co-A coupling) (EC 6.2.1.3), no gene assigned.
- ATP [cytosol] + CoA [cytosol] + H+ [extracellular space] + ddca [extracellular space] → PPi [cytosol] + 2 H+ [cytosol] + AMP [cytosol] + Lauroyl-CoA [cytosol]. fatty-acid-CoA ligase (dodecanoate transport via vectoral Co-A coupling) (EC 6.2.1.3), no gene assigned.
- ATP [cytosol] + CoA [cytosol] + H+ [extracellular space] + Myristic acid [extracellular space] → PPi [cytosol] + 2 H+ [cytosol] + AMP [cytosol] + Myristoyl-CoA [cytosol]. fatty-acid-CoA ligase (tetradecanoate transport via vectoral Co-A coupling) (EC 6.2.1.3), no gene assigned.
- ATP [cytosol] + CoA [cytosol] + H+ [extracellular space] + tetradecenoate [extracellular space] → PPi [cytosol] + H+ [cytosol] + AMP [cytosol] + Tetradecenoyl-CoA [cytosol]. fatty-acid-CoA ligase (tetradecenoate transport via vectoral Co-A coupling) (EC 6.2.1.3), no gene assigned.
- ATP [cytosol] + CoA [cytosol] + H+ [extracellular space] + Palmitate [extracellular space] → PPi [cytosol] + 2 H+ [cytosol] + AMP [cytosol] + Palmitoyl-CoA [cytosol]. fatty-acid-CoA ligase (hexadecanoate transport via vectoral Co-A coupling) (EC 6.2.1.3), no gene assigned.
- ATP [cytosol] + CoA [cytosol] + H+ [extracellular space] + hexadecenoate [extracellular space] → PPi [cytosol] + H+ [cytosol] + AMP [cytosol] + Hexadecenoyl-CoA [cytosol]. fatty-acid-CoA ligase (hexadecenoate transport via vectoral Co-A coupling) (EC 6.2.1.3), no gene assigned.
- ATP [cytosol] + CoA [cytosol] + H+ [extracellular space] + ocdca [extracellular space] → PPi [cytosol] + 2 H+ [cytosol] + AMP [cytosol] + strcoa [cytosol]. fatty-acid-CoA ligase (octadecanoate transport via vectoral Co-A coupling) (EC 6.2.1.3), no gene assigned.
- ATP [cytosol] + CoA [cytosol] + H+ [extracellular space] + octadecenoate [extracellular space] → PPi [cytosol] + H+ [cytosol] + AMP [cytosol] + Octadecenoyl-CoA [cytosol]. fatty-acid-CoA ligase (octadecenoate transport via vectoral Co-A coupling) (EC 6.2.1.3), no gene assigned.
- ATP [cytosol] + CoA [cytosol] + H+ [extracellular space] + Hexanoate [extracellular space] → PPi [cytosol] + 2 H+ [cytosol] + AMP [cytosol] + Hexanoyl-CoA [cytosol]. fatty-acid-CoA ligase (hexanoate transport via vectoral Co-A coupling) (EC 6.2.1.3), no gene assigned.
- ATP [cytosol] + CoA [cytosol] + H+ [extracellular space] + octanoate [extracellular space] → PPi [cytosol] + 2 H+ [cytosol] + AMP [cytosol] + Octanoyl-CoA [cytosol]. fatty-acid-CoA ligase (octanoate transport via vectoral Co-A coupling) (EC 6.2.1.3), no gene assigned.
- ATP + CoA + octadecynoate → PPi + AMP + Octadecynoyl-CoA in the cytosol. fatty-acid--CoA ligase (octadecynoate) (EC 6.2.1.3), no gene assigned.
- H2O + Octadecanoyl-ACP → H+ + ACP + ocdca in the cytosol. fatty-acyl-ACP hydrolase (EC 3.1.2.14), no gene assigned.
- ATP + CoA + Fatty acid (Iso-C16:1) ⇌ PPi + H+ + AMP + Iso-C16:1 CoA in the cytosol. fatty-acid--CoA ligase (Iso-C16:1) (EC 6.2.1.3), no gene assigned.
- ATP + CoA + Fatty acid (Anteiso-C17:1) ⇌ PPi + H+ + AMP + Anteiso-C17:1 CoA in the cytosol. fatty-acid--CoA ligase (anteiso-C17:1) (EC 6.2.1.3), no gene assigned.
- ATP + CoA + Fatty acid (Iso-C17:1) ⇌ PPi + H+ + AMP + Iso-C17:1 CoA in the cytosol. fatty-acid--CoA ligase (Iso-C17:1) (EC 6.2.1.3), no gene assigned.
- ATP + CoA + fa1 → PPi + AMP + Iso-C14:0 CoA in the cytosol. fatty-acid--CoA ligase (Iso-C14:0) (EC 6.2.1.3), no gene assigned.
- ATP + CoA + fa4 → PPi + AMP + Anteiso-C15:0 CoA in the cytosol. fatty-acid--CoA ligase (anteiso-C15:0) (EC 6.2.1.3), no gene assigned.
- ATP + CoA + fa3 → PPi + AMP + Iso-C15:0 CoA in the cytosol. fatty-acid--CoA ligase (Iso-C15:0) (EC 6.2.1.3), no gene assigned.
- ATP + CoA + fa6 → PPi + AMP + Iso-C16:0 CoA in the cytosol. fatty-acid--CoA ligase (Iso-C16:0) (EC 6.2.1.3), no gene assigned.
- ATP + CoA + fa11 → PPi + AMP + Iso-C17:0 CoA in the cytosol. fatty-acid--CoA ligase (Iso-C17:0) (EC 6.2.1.3), no gene assigned.
- ATP + CoA + Oleate → PPi + H+ + AMP + cis-octadec-9-enoyl-coa in the cytosol. acyl coa transferase (c18:1(c9)) (EC 6.2.1.3), no gene assigned.
- 12 H+ + 8 NADPH + 4 Malonyl-acyl-carrierprotein- + Iso-C6:0 ACP → 4 H2O + 4 CO2 + 8 NADP + 4 ACP + Iso-C14:0 ACP in the cytosol. b-ketoacyl synthetase (Iso-C14:0) (EC 2.3.1.179, 2.3.1.41), encoded by k141_516_11448_12674.
- 12 H+ + 8 NADPH + 4 Malonyl-acyl-carrierprotein- + Iso-C7:0 ACP → 4 H2O + 4 CO2 + 8 NADP + 4 ACP + iso-C15:0 ACP in the cytosol. b-ketoacyl synthetase (Iso-C15:0) (EC 2.3.1.179, 2.3.1.41), encoded by k141_516_11448_12674.
- 15 H+ + 10 NADPH + 5 Malonyl-acyl-carrierprotein- + Fatty Acid (n-C5:0 ACP) → 5 H2O + 5 CO2 + 10 NADP + 5 ACP + pentadecanoyl-ACP (n-C15:0ACP) in the cytosol. b-ketoacyl synthetase (C15:0) (EC 2.3.1.179, 2.3.1.41), encoded by k141_516_11448_12674.
- 15 H+ + 10 NADPH + 5 Malonyl-acyl-carrierprotein- + Iso-C6:0 ACP → 5 H2O + 5 CO2 + 10 NADP + 5 ACP + Iso-C16:0 ACP in the cytosol. b-ketoacyl synthetase (Iso-C16:0) (EC 2.3.1.179, 2.3.1.41), encoded by k141_516_11448_12674.
- 18 H+ + 12 NADPH + 6 Malonyl-acyl-carrierprotein- + Fatty Acid (n-C5:0 ACP) → 6 H2O + 6 CO2 + 12 NADP + 6 ACP + heptadecanoyl-ACP (n-C17:0ACP) in the cytosol. b-ketoacyl synthetase (C17:0) (EC 2.3.1.179, 2.3.1.41), encoded by k141_516_11448_12674.
- H+ + Malonyl-acyl-carrierprotein- → CO2 + Acetyl-ACP in the cytosol. MALONYL-ACPDECARBOX-RXN (EC 2.3.1.179, 2.3.1.41), encoded by k141_516_11448_12674.
- H+ + Malonyl-acyl-carrierprotein- + Acetyl-ACP → CO2 + Acetoacetyl-ACP + ACP in the cytosol. Acyl-[acyl-carrier-protein]:malonyl-[acyl-carrier-protein] C-acyltransferase (decarboxylating) (EC 2.3.1.179, 2.3.1.41), encoded by k141_111_971_2344 or k141_460_4377_2974 or k141_516_10583_11326 or k141_516_11448_12674 or k141_516_8510_9448.

Genes: k141_111_971_2344, k141_460_4377_2974, k141_516_10583_11326, k141_761_5952_6725, k141_516_11448_12674, k141_516_8510_9448, k141_171_3402_1183

Subsystem: palmitate biosynthesis II (type II fatty acid synthase)